A KEGG organism pathway
Organism: Arthrobacter alpinus R3.8 (Prokaryotes > Bacteria > Actinomycetota > Arthrobacter)
Genes are placed on KEGG's reference pathway by orthology. The organism may not use every step.

Reactions
- Trinitrotoluene => 4-Hydroxylamino-2,6-dinitrotoluene. Trinitrotoluene + 2 NADPH + 2 H+ <=> 4-Hydroxylamino-2,6-dinitrotoluene + 2 NADP+ + H2O (R08014, EC 1.-.-.-). Catalysed by N-ethylmaleimide reductase: AOC05_06250.
- Trinitrotoluene => 4-Hydroxylamino-2,6-dinitrotoluene. Trinitrotoluene + 2 NADH + 2 H+ <=> 4-Hydroxylamino-2,6-dinitrotoluene + 2 NAD+ + H2O (R08017, EC 1.-.-.-). Catalysed by N-ethylmaleimide reductase: AOC05_06250.
- Trinitrotoluene => 2-Hydroxylamino-4,6-dinitrotoluene. Trinitrotoluene + 2 NADH + 2 H+ <=> 2-Hydroxylamino-4,6-dinitrotoluene + 2 NAD+ + H2O (R08042, EC 1.-.-.-). Catalysed by N-ethylmaleimide reductase: AOC05_06250.

This pathway is Nitrotoluene degradation - Arthrobacter alpinus R3.8.
KEGG pathway aaq00633
Class: Metabolism > Xenobiotics biodegradation and metabolism
